Phenylalanine metabolism in an organism or community that the file does not name
Subsystem of Pseudomonas_E_iridis_S37_bc32_testmultiplegenomes (TheMEMOLab/SalmonMicrobialGenomeAtlas_SMGA), a genome-scale metabolic model of an organism or community that the file does not name. It holds 15 reactions and 29 genes.

- L-Arogenate + H+ → CO2 + H2O + L-phenylalanine in the cytosol. L-Arogenate hydro-lyase (EC 4.2.1.51, 4.2.1.91), encoded by Pseudomonas_E_iridis_S37_bc32__testmultiplegenomes.RAST.CDS.1208.
- O2 + L-phenylalanine + 5,6,7,8-tetrahydrobiopterin → 6,7-dihydrobiopterin + H2O + L-tyrosine in the cytosol. L-Phenylalanine,tetrahydrobiopterin:oxygen oxidoreductase, encoded by Pseudomonas_E_iridis_S37_bc32__testmultiplegenomes.RAST.CDS.3424.
- 2-Oxoglutarate + L-phenylalanine ⇌ L-glutamate + keto-phenylpyruvate in the cytosol. Phenylalanine Transaminase (EC 2.6.1.1, 2.6.1.5, 2.6.1.57), encoded by Pseudomonas_E_iridis_S37_bc32__testmultiplegenomes.RAST.CDS.2995 or (Pseudomonas_E_iridis_S37_bc32__testmultiplegenomes.RAST.CDS.3426 or Pseudomonas_E_iridis_S37_bc32__testmultiplegenomes.RAST.CDS.2995) or (Pseudomonas_E_iridis_S37_bc32__testmultiplegenomes.RAST.CDS.4050 and Pseudomonas_E_iridis_S37_bc32__testmultiplegenomes.RAST.CDS.906) or (Pseudomonas_E_iridis_S37_bc32__testmultiplegenomes.RAST.CDS.4983 or Pseudomonas_E_iridis_S37_bc32__testmultiplegenomes.RAST.CDS.1713 or Pseudomonas_E_iridis_S37_bc32__testmultiplegenomes.RAST.CDS.4984 or Pseudomonas_E_iridis_S37_bc32__testmultiplegenomes.RAST.CDS.1447 or Pseudomonas_E_iridis_S37_bc32__testmultiplegenomes.RAST.CDS.1879 or Pseudomonas_E_iridis_S37_bc32__testmultiplegenomes.RAST.CDS.3426 or Pseudomonas_E_iridis_S37_bc32__testmultiplegenomes.RAST.CDS.3118 or Pseudomonas_E_iridis_S37_bc32__testmultiplegenomes.RAST.CDS.5054).
- O2 + keto-phenylpyruvate → 2-Hydroxyphenylacetate + CO2 in the cytosol. Phenylpyruvate:Oxygen Oxidoreductase (Hydroxylating, Decarboxylating) (EC 1.13.11.27), encoded by Pseudomonas_E_iridis_S37_bc32__testmultiplegenomes.RAST.CDS.15 or Pseudomonas_E_iridis_S37_bc32__testmultiplegenomes.RAST.CDS.1871.
- O2 + L-phenylalanine + 5,6,7,8-tetrahydrobiopterin → 4a-hydroxytetrahydrobiopterin + L-tyrosine in the cytosol. L-Phenylalanine, Tetrahydrobiopterin:Oxygen Oxidoreductase (4-Hydroxylating), encoded by Pseudomonas_E_iridis_S37_bc32__testmultiplegenomes.RAST.CDS.3424.
- D-Erythrose 4-phosphate + H2O + Phosphoenolpyruvate → 2-Dehydro-3-deoxy-D-arabino-heptonate 7-phosphate + phosphate in the cytosol. 3-deoxy-D-arabino-heptulosonate 7-phosphate synthetase (EC 2.5.1.54), encoded by (Pseudomonas_E_iridis_S37_bc32__testmultiplegenomes.RAST.CDS.964 or Pseudomonas_E_iridis_S37_bc32__testmultiplegenomes.RAST.CDS.1828) and Pseudomonas_E_iridis_S37_bc32__testmultiplegenomes.RAST.CDS.982.
- 2-Dehydro-3-deoxy-D-arabino-heptonate 7-phosphate → 3-Dehydroquinate + phosphate in the cytosol. 3-dehydroquinate synthase (EC 4.2.3.4), encoded by Pseudomonas_E_iridis_S37_bc32__testmultiplegenomes.RAST.CDS.4527.
- 3-Dehydroquinate → 3-Dehydroshikimate + H2O in the cytosol. 3-dehydroquinate dehydratase, irreversible (EC 4.2.1.10), encoded by Pseudomonas_E_iridis_S37_bc32__testmultiplegenomes.RAST.CDS.18 or Pseudomonas_E_iridis_S37_bc32__testmultiplegenomes.RAST.CDS.4294.
- 3-Dehydroshikimate + H+ + NADPH ⇌ NADP+ + Shikimate in the cytosol. shikimate dehydrogenase (EC 1.1.1.25, 1.1.1.282), encoded by Pseudomonas_E_iridis_S37_bc32__testmultiplegenomes.RAST.CDS.4892 or Pseudomonas_E_iridis_S37_bc32__testmultiplegenomes.RAST.CDS.1290 or Pseudomonas_E_iridis_S37_bc32__testmultiplegenomes.RAST.CDS.17.
- ATP + Shikimate → ADP + H+ + Shikimate 5-phosphate in the cytosol. shikimate kinase (EC 2.7.1.71), encoded by Pseudomonas_E_iridis_S37_bc32__testmultiplegenomes.RAST.CDS.4528.
- Phosphoenolpyruvate + Shikimate 5-phosphate ⇌ 5-O-(1-Carboxyvinyl)-3-phosphoshikimate + phosphate in the cytosol. 3-phosphoshikimate 1-carboxyvinyltransferase (EC 2.5.1.19), encoded by Pseudomonas_E_iridis_S37_bc32__testmultiplegenomes.RAST.CDS.907 or Pseudomonas_E_iridis_S37_bc32__testmultiplegenomes.RAST.CDS.907.
- 5-O-(1-Carboxyvinyl)-3-phosphoshikimate → chorismate + phosphate in the cytosol. chorismate synthase (EC 4.2.3.5), encoded by Pseudomonas_E_iridis_S37_bc32__testmultiplegenomes.RAST.CDS.3187.
- chorismate → Prephenate in the cytosol. chorismate mutase (EC 5.4.99.5), encoded by Pseudomonas_E_iridis_S37_bc32__testmultiplegenomes.RAST.CDS.905 or (Pseudomonas_E_iridis_S37_bc32__testmultiplegenomes.RAST.CDS.1208 or Pseudomonas_E_iridis_S37_bc32__testmultiplegenomes.RAST.CDS.905).
- H+ + Prephenate → CO2 + H2O + keto-phenylpyruvate in the cytosol. prephenate dehydratase (EC 4.2.1.51, 4.2.1.91), encoded by Pseudomonas_E_iridis_S37_bc32__testmultiplegenomes.RAST.CDS.905 or (Pseudomonas_E_iridis_S37_bc32__testmultiplegenomes.RAST.CDS.1208 or Pseudomonas_E_iridis_S37_bc32__testmultiplegenomes.RAST.CDS.905).
- Pyrroloquinoline-quinone + Quinate → 3-Dehydroquinate + Reduced pyrroloquinoline-quinone in the cytosol. Quinate:pyrroloquinoline-quinone 5-oxidoreductase (EC 1.1.5.8, 1.1.99.25), encoded by Pseudomonas_E_iridis_S37_bc32__testmultiplegenomes.RAST.CDS.2126.